One subsystem of EMBL GEMs Sutterella wadsworthensis 2 1 59BFAA, a genome-scale metabolic model of Sutterella wadsworthensis 2 1 59BFAA: 143 reactions and 52 genes.
The model file names no subsystems; reactions are grouped by the subsystem or pathway that their identifiers have in BiGG, VMH, KEGG or MetaCyc, so a group may be only a fragment of its pathway.

- 1,2-Diacyl-sn-glycerol (didodecanoyl, n-C12:0) [periplasm] → 1,2-Diacyl-sn-glycerol (didodecanoyl, n-C12:0) [cytosol]. 1,2 diacylglycerol transport via flipping (periplasm to cytoplasm, n-C12:0), no gene assigned.
- 1,2-Diacyl-sn-glycerol (dihexadec-9-enoyl, n-C16:1) [periplasm] → 1,2-Diacyl-sn-glycerol (dihexadec-9-enoyl, n-C16:1) [cytosol]. 1,2 diacylglycerol transport via flipping (periplasm to cytoplasm, n-C16:1), no gene assigned.
- 1,2-Diacyl-sn-glycerol (dioctadec-11-enoyl, n-C18:1) [periplasm] → 1,2-Diacyl-sn-glycerol (dioctadec-11-enoyl, n-C18:1) [cytosol]. 1,2 diacylglycerol transport via flipping (periplasm to cytoplasm, n-C18:1), no gene assigned.
- 2-dodecanoyl-sn-glycerol 3-phosphate [periplasm] → 2-dodecanoyl-sn-glycerol 3-phosphate [cytosol]. 2-Acyl-sn-glycero-3-phosphatidate (n-C12:0) transporter via facilitated diffusion (periplasm), encoded by WP_005435804.1.
- 2-tetradecanoyl-sn-glycerol 3-phosphate [periplasm] → 2-tetradecanoyl-sn-glycerol 3-phosphate [cytosol]. 2-Acyl-sn-glycero-3-phosphatidate (n-C14:0) transporter via facilitated diffusion (periplasm), encoded by WP_005435804.1.
- 2-tetradec-7-enoyl-sn-glycerol 3-phosphate [periplasm] → 2-tetradec-7-enoyl-sn-glycerol 3-phosphate [cytosol]. 2-Acyl-sn-glycero-3-phosphatidate (n-C14:1) transporter via facilitated diffusion (periplasm), encoded by WP_005435804.1.
- 2-hexadecanoyl-sn-glycerol 3-phosphate [periplasm] → 2-hexadecanoyl-sn-glycerol 3-phosphate [cytosol]. 2-Acyl-sn-glycero-3-phosphatidate (n-C16:0) transporter via facilitated diffusion (periplasm), encoded by WP_005435804.1.
- 2-hexadec-9-enoyl-sn-glycerol 3-phosphate [periplasm] → 2-hexadec-9-enoyl-sn-glycerol 3-phosphate [cytosol]. 2-Acyl-sn-glycero-3-phosphatidate (n-C16:1) transporter via facilitated diffusion (periplasm), encoded by WP_005435804.1.
- 2-octadecanoyl-sn-glycerol 3-phosphate [periplasm] → 2-octadecanoyl-sn-glycerol 3-phosphate [cytosol]. 2-Acyl-sn-glycero-3-phosphatidate (n-C18:0) transporter via facilitated diffusion (periplasm), encoded by WP_005435804.1.
- 2-octadec-11-enoyl-sn-glycerol 3-phosphate [periplasm] → 2-octadec-11-enoyl-sn-glycerol 3-phosphate [cytosol]. 2-Acyl-sn-glycero-3-phosphatidate (n-C18:1) transporter via facilitated diffusion (periplasm), encoded by WP_005435804.1.
- 2-Acyl-sn-glycero-3-phosphoethanolamine (n-C12:0) [periplasm] → 2-Acyl-sn-glycero-3-phosphoethanolamine (n-C12:0) [cytosol]. 2-Acyl-sn-glycero-3-phosphoethanolamine (n-C12:0) transporter via facilitated diffusion (periplasm), encoded by WP_005435804.1.
- 2-Acyl-sn-glycero-3-phosphoethanolamine (n-C14:0) [periplasm] → 2-Acyl-sn-glycero-3-phosphoethanolamine (n-C14:0) [cytosol]. 2-Acyl-sn-glycero-3-phosphoethanolamine (n-C14:0) transporter via facilitated diffusion (periplasm), encoded by WP_005435804.1.
- 2-Acyl-sn-glycero-3-phosphoethanolamine (n-C14:1) [periplasm] → 2-Acyl-sn-glycero-3-phosphoethanolamine (n-C14:1) [cytosol]. 2-Acyl-sn-glycero-3-phosphoethanolamine (n-C14:1) transporter via facilitated diffusion (periplasm), encoded by WP_005435804.1.
- 2-Acyl-sn-glycero-3-phosphoethanolamine (n-C16:0) [periplasm] → 2-Acyl-sn-glycero-3-phosphoethanolamine (n-C16:0) [cytosol]. 2-Acyl-sn-glycero-3-phosphoethanolamine (n-C16:0) transporter via facilitated diffusion (periplasm), encoded by WP_005435804.1.
- 2-Acyl-sn-glycero-3-phosphoethanolamine (n-C16:1) [periplasm] → 2-Acyl-sn-glycero-3-phosphoethanolamine (n-C16:1) [cytosol]. 2-Acyl-sn-glycero-3-phosphoethanolamine (n-C16:1) transporter via facilitated diffusion (periplasm), encoded by WP_005435804.1.
- 2-Acyl-sn-glycero-3-phosphoethanolamine (n-C18:0) [periplasm] → 2-Acyl-sn-glycero-3-phosphoethanolamine (n-C18:0) [cytosol]. 2-Acyl-sn-glycero-3-phosphoethanolamine (n-C18:0) transporter via facilitated diffusion (periplasm), encoded by WP_005435804.1.
- 2-Acyl-sn-glycero-3-phosphoethanolamine (n-C18:1) [periplasm] → 2-Acyl-sn-glycero-3-phosphoethanolamine (n-C18:1) [cytosol]. 2-Acyl-sn-glycero-3-phosphoethanolamine (n-C18:1) transporter via facilitated diffusion (periplasm), encoded by WP_005435804.1.
- 2-Acyl-sn-glycero-3-phosphoglycerol (n-C12:0) [periplasm] → 2-Acyl-sn-glycero-3-phosphoglycerol (n-C12:0) [cytosol]. 2-Acyl-sn-glycero-3-phosphoglycerol (n-C12:0) transporter via facilitated diffusion (periplasm), encoded by WP_005435804.1.
- 2-Acyl-sn-glycero-3-phosphoglycerol (n-C14:0) [periplasm] → 2-Acyl-sn-glycero-3-phosphoglycerol (n-C14:0) [cytosol]. 2-Acyl-sn-glycero-3-phosphoglycerol (n-C14:0) transporter via facilitated diffusion (periplasm), encoded by WP_005435804.1.
- 2-Acyl-sn-glycero-3-phosphoglycerol (n-C14:1) [periplasm] → 2-Acyl-sn-glycero-3-phosphoglycerol (n-C14:1) [cytosol]. 2-Acyl-sn-glycero-3-phosphoglycerol (n-C14:1) transporter via facilitated diffusion (periplasm), encoded by WP_005435804.1.
- 2-Acyl-sn-glycero-3-phosphoglycerol (n-C16:0) [periplasm] → 2-Acyl-sn-glycero-3-phosphoglycerol (n-C16:0) [cytosol]. 2-Acyl-sn-glycero-3-phosphoglycerol (n-C16:0) transporter via facilitated diffusion (periplasm), encoded by WP_005435804.1.
- 2-Acyl-sn-glycero-3-phosphoglycerol (n-C16:1) [periplasm] → 2-Acyl-sn-glycero-3-phosphoglycerol (n-C16:1) [cytosol]. 2-Acyl-sn-glycero-3-phosphoglycerol (n-C16:1) transporter via facilitated diffusion (periplasm), encoded by WP_005435804.1.
- 2-Acyl-sn-glycero-3-phosphoglycerol (n-C18:0) [periplasm] → 2-Acyl-sn-glycero-3-phosphoglycerol (n-C18:0) [cytosol]. 2-Acyl-sn-glycero-3-phosphoglycerol (n-C18:0) transporter via facilitated diffusion (periplasm), encoded by WP_005435804.1.
- 2-Acyl-sn-glycero-3-phosphoglycerol (n-C18:1) [periplasm] → 2-Acyl-sn-glycero-3-phosphoglycerol (n-C18:1) [cytosol]. 2-Acyl-sn-glycero-3-phosphoglycerol (n-C18:1) transporter via facilitated diffusion (periplasm), encoded by WP_005435804.1.
- 2-Oxobutanoate [cytosol] + H+ [cytosol] → H+ [periplasm] + 2-Oxobutanoate [periplasm]. 2-oxobutanoate transport out via proton symport (periplasm), no gene assigned.
- H+ [periplasm] + 4-Hydroxyphenylacetate [periplasm] → H+ [cytosol] + 4-Hydroxyphenylacetate [cytosol]. 4 hydroxyphenylacetate transport in via proton symport periplasm, encoded by WP_005436742.1.
- 5-Dehydro-D-gluconate [periplasm] + H+ [periplasm] ⇌ 5-Dehydro-D-gluconate [cytosol] + H+ [cytosol]. 5-Dehydro-D-gluconate transport via proton symport, reversible (periplasm), no gene assigned.
- Acetate [periplasm] + H+ [periplasm] ⇌ Acetate [cytosol] + H+ [cytosol]. Acetate reversible transport via proton symport (periplasm), encoded by WP_005434185.1.
- Adenine [periplasm] + H+ [periplasm] ⇌ Adenine [cytosol] + H+ [cytosol]. Adenine transport via proton symport (reversible) (periplasm), encoded by WP_005436034.1.
- ATP [cytosol] + H2O [cytosol] + D-Alanyl-D-alanine [periplasm] → ADP [cytosol] + D-Alanyl-D-alanine [cytosol] + H+ [cytosol] + Phosphate [cytosol]. D-alanyl-D-alanine (DalaDala) transport via ABC system (periplasm), no gene assigned.
- L-Alanine [periplasm] + Sodium [periplasm] → L-Alanine [cytosol] + Sodium [cytosol]. L-alanine transport in via sodium symport (periplasm), encoded by WP_005436694.1 or WP_081579409.1.
- L-Arabinose [cytosol] + H+ [periplasm] → H+ [cytosol] + L-Arabinose [periplasm]. L-arabinose transport via proton antiport (periplasm), encoded by WP_005434731.1.
- Ornithine [cytosol] + L-Arginine [periplasm] ⇌ L-Arginine [cytosol] + Ornithine [periplasm]. Arginine/ornithine antiporter (periplasm), no gene assigned.
- Ornithine [cytosol] + Putrescine [periplasm] ⇌ Putrescine [cytosol] + Ornithine [periplasm]. Putrescine/ornithine antiporter (periplasm), encoded by WP_005434810.1.
- ATP [cytosol] + H2O [cytosol] + L-Aspartate [periplasm] → ADP [cytosol] + L-Aspartate [cytosol] + H+ [cytosol] + Phosphate [cytosol]. L-aspartate transport via ABC system (periplasm) (EC 3.6.3.21), encoded by WP_005433910.1 and WP_005433912.1 and WP_005433913.1 and WP_005433914.1.
- L-Aspartate [periplasm] + 2 H+ [periplasm] → L-Aspartate [cytosol] + 2 H+ [cytosol]. Aspartate transport via proton symport (2 H) (periplasm), encoded by WP_005434185.1.
- L-Aspartate [periplasm] + 3 H+ [periplasm] → L-Aspartate [cytosol] + 3 H+ [cytosol]. L-asparate transport via proton symport (3 H) (periplasm), encoded by WP_005433411.1 or WP_005433661.1 or WP_005436757.1.
- L-Aspartate [periplasm] + H+ [periplasm] → L-Aspartate [cytosol] + H+ [cytosol]. L-aspartate transport in via proton symport (periplasm), encoded by WP_005435860.1.
- H+ [periplasm] + Butanol [periplasm] ⇌ H+ [cytosol] + Butanol [cytosol]. Butanol transport via proton symport (periplasm), no gene assigned.
- Butyrate (n-C4:0) [periplasm] + H+ [periplasm] ⇌ Butyrate (n-C4:0) [cytosol] + H+ [cytosol]. Butyrate transport via proton symport, reversible (periplasm), no gene assigned.
- H+ [periplasm] + Benzoate [periplasm] → H+ [cytosol] + Benzoate [cytosol]. Benzoate transport in via proton symport (periplasm), encoded by WP_005434185.1.
- Phosphoenolpyruvate [cytosol] + N,N'-diacetylchitobiose [periplasm] → Diacetylchitobiose-6-phosphate [cytosol] + Pyruvate [cytosol]. Chitobiose transport via PEP:Pyr PTS (periplasm), encoded by WP_005434103.1.
- H+ [periplasm] + Pyruvate [periplasm] ⇌ H+ [cytosol] + Pyruvate [cytosol]. Pyruvate reversible transport via proton symport (periplasm), no gene assigned.
- CO2 [periplasm] ⇌ CO2 [cytosol]. CO2 transporter via diffusion (periplasm), spontaneous (no gene).
- D-Alanine [periplasm] + H+ [periplasm] → D-Alanine [cytosol] + H+ [cytosol]. D-alanine transport in via proton symport (periplasm), no gene assigned.
- H+ [periplasm] + D Arabinose [cytosol] → H+ [cytosol] + D Arabinose [periplasm]. D-arabinose transport via proton antiport (periplasm), encoded by WP_005434731.1.
- Ethanol [periplasm] ⇌ Ethanol [cytosol]. Ethanol reversible transport via diffusion (periplasm), spontaneous (no gene).
- ATP [cytosol] + CoA [cytosol] + H+ [periplasm] + Isobutyrate [periplasm] → AMP [cytosol] + H+ [cytosol] + Diphosphate [cytosol] + Isobutyryl-CoA [cytosol]. Fatty-acid--CoA ligase (isobutanoate transport via vectoral Co-A coupling), no gene assigned.
- GTP [cytosol] + H2O [cytosol] + Fe2+ [periplasm] → Fe2+ [cytosol] + GDP [cytosol] + H+ [cytosol] + Phosphate [cytosol]. Iron (II) transport via ABC system (GTP) (periplasm), encoded by WP_005436026.1.
- GTP [cytosol] + H2O [cytosol] + Fe3+ [periplasm] → Fe3+ [cytosol] + GDP [cytosol] + H+ [cytosol] + Phosphate [cytosol]. Iron (III) transport via ABC system (GTP) (periplasm), encoded by WP_005436026.1.
- Fumarate [periplasm] + 2 H+ [periplasm] → Fumarate [cytosol] + 2 H+ [cytosol]. Fumarate transport via proton symport (2 H) (periplasm), encoded by WP_005434185.1.
- Succinate [cytosol] + Fumarate [periplasm] ⇌ Fumarate [cytosol] + Succinate [periplasm]. Succinate:fumarate antiporter (periplasm), encoded by WP_005433411.1 or WP_005433661.1 or WP_005435885.1 or WP_005436757.1.
- 2 H+ [periplasm] + Succinate [periplasm] → 2 H+ [cytosol] + Succinate [cytosol]. Succinate transport via proton symport (2 H) (periplasm), encoded by WP_005434185.1.
- Succinate [cytosol] + L-tartrate [periplasm] ⇌ L-tartrate [cytosol] + Succinate [periplasm]. Tartrate/succinate antiporter (periplasm), no gene assigned.
- 3 H+ [periplasm] + Succinate [periplasm] → 3 H+ [cytosol] + Succinate [cytosol]. Succintate transport via proton symport (3 H) (periplasm), encoded by WP_005433411.1 or WP_005433661.1 or WP_005436757.1.
- Fumarate [periplasm] + 3 H+ [periplasm] → Fumarate [cytosol] + 3 H+ [cytosol]. Fumarate transport via proton symport (3 H) (periplasm), encoded by WP_005433411.1 or WP_005433661.1 or WP_005435885.1 or WP_005436757.1.
- ATP [cytosol] + H2O [cytosol] + Sn-Glycero-3-phosphocholine [periplasm] → ADP [cytosol] + Sn-Glycero-3-phosphocholine [cytosol] + H+ [cytosol] + Phosphate [cytosol]. Sn-glycerol-3-phosphocholine transport via ABC system (periplasm), encoded by WP_005435689.1 and WP_005435691.1 and WP_005435693.1 and WP_005435694.1.
- ATP [cytosol] + H2O [cytosol] + Sn-Glycero-3-phosphoethanolamine [periplasm] → ADP [cytosol] + Sn-Glycero-3-phosphoethanolamine [cytosol] + H+ [cytosol] + Phosphate [cytosol]. Sn-glycerol-3-phosphoethanolamine transport via ABC system (periplasm), encoded by WP_005435689.1 and WP_005435691.1 and WP_005435693.1 and WP_005435694.1.
- ATP [cytosol] + H2O [cytosol] + Glycerophosphoglycerol [periplasm] → ADP [cytosol] + Glycerophosphoglycerol [cytosol] + H+ [cytosol] + Phosphate [cytosol]. Sn-glycerol-3-phosphoglycerol transport via ABC system (periplasm), encoded by WP_005435689.1 and WP_005435691.1 and WP_005435693.1 and WP_005435694.1.
- ATP [cytosol] + H2O [cytosol] + Sn-Glycero-3-phospho-1-inositol [periplasm] → ADP [cytosol] + Sn-Glycero-3-phospho-1-inositol [cytosol] + H+ [cytosol] + Phosphate [cytosol]. Sn-glycerol-3-phosphoethanolamine transport via ABC system (periplasm), encoded by WP_005435689.1 and WP_005435691.1 and WP_005435693.1 and WP_005435694.1.
- ATP [cytosol] + H2O [cytosol] + Glycerophosphoserine [periplasm] → ADP [cytosol] + Glycerophosphoserine [cytosol] + H+ [cytosol] + Phosphate [cytosol]. Sn-glycerol-3-phosphoserine transport via ABC system (periplasm), encoded by WP_005435689.1 and WP_005435691.1 and WP_005435693.1 and WP_005435694.1.
- D-Glucuronate [periplasm] + H+ [periplasm] ⇌ D-Glucuronate [cytosol] + H+ [cytosol]. D-glucuronate transport via proton symport, reversible (periplasm), no gene assigned.
- ATP [cytosol] + H2O [cytosol] + L-Glutamine [periplasm] → ADP [cytosol] + L-Glutamine [cytosol] + H+ [cytosol] + Phosphate [cytosol]. L-glutamine transport via ABC system (periplasm) (EC 3.6.3.21), encoded by (WP_005433359.1 and WP_005435906.1) or (WP_005433018.1 and WP_005433359.1 and WP_005433882.1) or (WP_005433018.1 and WP_005433359.1 and WP_005433981.1) or (WP_005433018.1 and WP_005433359.1 and WP_005435906.1) or (WP_005433355.1 and WP_005433359.1 and WP_005433882.1).
- ATP [cytosol] + H2O [cytosol] + L-Glutamate [periplasm] → ADP [cytosol] + L-Glutamate [cytosol] + H+ [cytosol] + Phosphate [cytosol]. L-glutamate transport via ABC system (periplasm) (EC 3.6.3.21), encoded by WP_005433910.1 and WP_005433912.1 and WP_005433913.1 and WP_005433914.1.
- L-Glutamate [periplasm] + H+ [periplasm] ⇌ L-Glutamate [cytosol] + H+ [cytosol]. L-glutamate transport via proton symport, reversible (periplasm), encoded by WP_005435860.1.
- L-Glutamate [periplasm] + Sodium [periplasm] → L-Glutamate [cytosol] + Sodium [cytosol]. Na+/glutamate symport (periplasm), encoded by WP_005437025.1.
- ATP [cytosol] + H2O [cytosol] + Glycerol 2-phosphate [periplasm] → ADP [cytosol] + Glycerol 2-phosphate [cytosol] + H+ [cytosol] + Phosphate [cytosol]. Sn-Glycerol 2-phosphate transport via ABC system (periplasm), encoded by WP_005435689.1 and WP_005435691.1 and WP_005435693.1 and WP_005435694.1.
- ATP [cytosol] + H2O [cytosol] + Glycerol 3-phosphate [periplasm] → ADP [cytosol] + Glycerol 3-phosphate [cytosol] + H+ [cytosol] + Phosphate [cytosol]. Sn-Glycerol 3-phosphate transport via ABC system (periplasm) (EC 3.6.3.20), encoded by WP_005435689.1 and WP_005435691.1 and WP_005435693.1 and WP_005435694.1.
- Glycerol [cytosol] ⇌ Glycerol [periplasm]. Glycerol transport via channel (periplasm), spontaneous (no gene).
- Glycine [periplasm] + Sodium [periplasm] → Glycine [cytosol] + Sodium [cytosol]. Glycine transport in via sodium symport (periplasm), encoded by WP_005436694.1 or WP_081579409.1.
- Guanine [periplasm] + H+ [periplasm] → Guanine [cytosol] + H+ [cytosol]. Guanine transport in via proton symport (periplasm), encoded by WP_005436034.1.
- H2O [periplasm] ⇌ H2O [cytosol]. H2O transport via diffusion (periplasm), spontaneous (no gene).
- H2 [periplasm] ⇌ H2 [cytosol]. Hydrogen transport diffusion (periplasm), spontaneous (no gene).
- H+ [periplasm] + Hypoxanthine [periplasm] → H+ [cytosol] + Hypoxanthine [cytosol]. Hypoxanthine transport in via proton symport (periplasm), encoded by WP_005436034.1.
- H+ [periplasm] + L-Isoleucine [periplasm] ⇌ H+ [cytosol] + L-Isoleucine [cytosol]. L-isoleucine reversible transport via proton symport (periplasm), no gene assigned.
- ATP [cytosol] + H2O [cytosol] + KDO(2)-lipid IV(A) [cytosol] → ADP [cytosol] + H+ [cytosol] + Phosphate [cytosol] + KDO(2)-lipid IV(A) [periplasm]. KDO(2)-lipid IV A transport via ABC system (periplasm), encoded by WP_005434925.1 or WP_005434927.1.
- H+ [periplasm] + L-Leucine [periplasm] ⇌ H+ [cytosol] + L-Leucine [cytosol]. L-leucine reversible transport via proton symport (periplasm), no gene assigned.
- 2 H+ [periplasm] + D-Malate [periplasm] → 2 H+ [cytosol] + D-Malate [cytosol]. D-Malate transport via proton symport (2 H) (periplasm), encoded by WP_005434185.1.
- 2 H+ [periplasm] + L-Malate [periplasm] → 2 H+ [cytosol] + L-Malate [cytosol]. Malate transport via proton symport (2 H) (periplasm), encoded by WP_005434185.1.
- 3 H+ [periplasm] + L-Malate [periplasm] → 3 H+ [cytosol] + L-Malate [cytosol]. Malate transport via proton symport (3 H) (periplasm), encoded by WP_005433411.1 or WP_005433661.1 or WP_005436757.1.
- Methanol [periplasm] ⇌ Methanol [cytosol]. Methanol reversible transport via diffusion (periplasm), spontaneous (no gene).
- H+ [periplasm] + S-Methyl-L-methionine [periplasm] → H+ [cytosol] + S-Methyl-L-methionine [cytosol]. S-methylmethionine permease (periplasm), encoded by WP_005435452.1.
- ATP [cytosol] + H2O [cytosol] + Methanesulfonate [periplasm] → ADP [cytosol] + H+ [cytosol] + Methanesulfonate [cytosol] + Phosphate [cytosol]. Methanesulfonate transport via ABC system (periplasm), encoded by WP_005436822.1 and WP_005436824.1 and WP_038007779.1.
- 2 H+ [periplasm] + Oxaloacetate [periplasm] → 2 H+ [cytosol] + Oxaloacetate [cytosol]. Oxaloacetate transport via proton symport 2 H  periplasm, encoded by WP_005434185.1.
- 2 H+ [periplasm] + Orotate [periplasm] → 2 H+ [cytosol] + Orotate [cytosol]. Orotate transport via proton symport (2 H) (periplasm), encoded by WP_005434185.1.
- ATP [cytosol] + H2O [cytosol] + 1,2-didodecanoyl-sn-glycerol 3-phosphate [cytosol] → ADP [cytosol] + H+ [cytosol] + Phosphate [cytosol] + 1,2-didodecanoyl-sn-glycerol 3-phosphate [periplasm]. Phosphatidate transport via ABC system (n-C12:0, periplasm), encoded by WP_005434925.1 or WP_005434927.1.
- ATP [cytosol] + H2O [cytosol] + 1,2-ditetradecanoyl-sn-glycerol 3-phosphate [cytosol] → ADP [cytosol] + H+ [cytosol] + Phosphate [cytosol] + 1,2-ditetradecanoyl-sn-glycerol 3-phosphate [periplasm]. Phosphatidate transport via ABC system (n-C14:0, periplasm), encoded by WP_005434925.1 or WP_005434927.1.
- ATP [cytosol] + H2O [cytosol] + 1,2-ditetradec-7-enoyl-sn-glycerol 3-phosphate [cytosol] → ADP [cytosol] + H+ [cytosol] + Phosphate [cytosol] + 1,2-ditetradec-7-enoyl-sn-glycerol 3-phosphate [periplasm]. Phosphatidate transport via ABC system (n-C14:1, periplasm), encoded by WP_005434925.1 or WP_005434927.1.
- ATP [cytosol] + H2O [cytosol] + 1,2-dihexadecanoyl-sn-glycerol 3-phosphate [cytosol] → ADP [cytosol] + H+ [cytosol] + Phosphate [cytosol] + 1,2-dihexadecanoyl-sn-glycerol 3-phosphate [periplasm]. Phosphatidate transport via ABC system (n-C16:0, periplasm), encoded by WP_005434925.1 or WP_005434927.1.
- ATP [cytosol] + H2O [cytosol] + 1,2-dihexadec-9-enoyl-sn-glycerol 3-phosphate [cytosol] → ADP [cytosol] + H+ [cytosol] + Phosphate [cytosol] + 1,2-dihexadec-9-enoyl-sn-glycerol 3-phosphate [periplasm]. Phosphatidate transport via ABC system (n-C16:1, periplasm), encoded by WP_005434925.1 or WP_005434927.1.
- ATP [cytosol] + H2O [cytosol] + 1,2-dioctadecanoyl-sn-glycerol 3-phosphate [cytosol] → ADP [cytosol] + H+ [cytosol] + Phosphate [cytosol] + 1,2-dioctadecanoyl-sn-glycerol 3-phosphate [periplasm]. Phosphatidate transport via ABC system (n-C18:0, periplasm), encoded by WP_005434925.1 or WP_005434927.1.
- ATP [cytosol] + H2O [cytosol] + 1,2-dioctadec-11-enoyl-sn-glycerol 3-phosphate [cytosol] → ADP [cytosol] + H+ [cytosol] + Phosphate [cytosol] + 1,2-dioctadec-11-enoyl-sn-glycerol 3-phosphate [periplasm]. Phosphatidate transport via ABC system (n-C18:1, periplasm), encoded by WP_005434925.1 or WP_005434927.1.
- ATP [cytosol] + H2O [cytosol] + Phosphatidylethanolamine (didodecanoyl, n-C12:0) [cytosol] → ADP [cytosol] + H+ [cytosol] + Phosphate [cytosol] + Phosphatidylethanolamine (didodecanoyl, n-C12:0) [periplasm]. Phosphatidylethanolamine transport via ABC system (n-C12:0, periplasm), encoded by WP_005434925.1 or WP_005434927.1.
- ATP [cytosol] + H2O [cytosol] + Phosphatidylethanolamine (ditetradecanoyl, n-C14:0) [cytosol] → ADP [cytosol] + H+ [cytosol] + Phosphate [cytosol] + Phosphatidylethanolamine (ditetradecanoyl, n-C14:0) [periplasm]. Phosphatidylethanolamine transport via ABC system (n-C14:0, periplasm), encoded by WP_005434925.1 or WP_005434927.1.
- ATP [cytosol] + H2O [cytosol] + Phosphatidylethanolamine (ditetradec-7-enoyl, n-C14:1) [cytosol] → ADP [cytosol] + H+ [cytosol] + Phosphate [cytosol] + Phosphatidylethanolamine (ditetradec-7-enoyl, n-C14:1) [periplasm]. Phosphatidylethanolamine transport via ABC system (n-C14:1, periplasm), encoded by WP_005434925.1 or WP_005434927.1.
- ATP [cytosol] + H2O [cytosol] + Phosphatidylethanolamine (dihexadecanoyl, n-C16:0) [cytosol] → ADP [cytosol] + H+ [cytosol] + Phosphate [cytosol] + Phosphatidylethanolamine (dihexadecanoyl, n-C16:0) [periplasm]. Phosphatidylethanolamine transport via ABC system (n-C16:0, periplasm), encoded by WP_005434925.1 or WP_005434927.1.
- ATP [cytosol] + H2O [cytosol] + Phosphatidylethanolamine (dihexadec-9enoyl, n-C16:1) [cytosol] → ADP [cytosol] + H+ [cytosol] + Phosphate [cytosol] + Phosphatidylethanolamine (dihexadec-9enoyl, n-C16:1) [periplasm]. Phosphatidylethanolamine transport via ABC system (n-C16:1, periplasm), encoded by WP_005434925.1 or WP_005434927.1.
- ATP [cytosol] + H2O [cytosol] + Phosphatidylethanolamine (dioctadecanoyl, n-C18:0) [cytosol] → ADP [cytosol] + H+ [cytosol] + Phosphate [cytosol] + Phosphatidylethanolamine (dioctadecanoyl, n-C18:0) [periplasm]. Phosphatidylethanolamine transport via ABC system (n-C18:0, periplasm), encoded by WP_005434925.1 or WP_005434927.1.
- ATP [cytosol] + H2O [cytosol] + Phosphatidylethanolamine (dioctadec-11-enoyl, n-C18:1) [cytosol] → ADP [cytosol] + H+ [cytosol] + Phosphate [cytosol] + Phosphatidylethanolamine (dioctadec-11-enoyl, n-C18:1) [periplasm]. Phosphatidylethanolamine transport via ABC system (n-C18:1, periplasm), encoded by WP_005434925.1 or WP_005434927.1.
- ATP [cytosol] + H2O [cytosol] + Phosphatidylglycerol (didodecanoyl, n-C12:0) [cytosol] → ADP [cytosol] + H+ [cytosol] + Phosphate [cytosol] + Phosphatidylglycerol (didodecanoyl, n-C12:0) [periplasm]. Phosphatidylglycerol transport via ABC system (n-C12:0, periplasm), encoded by WP_005434925.1 or WP_005434927.1.
- ATP [cytosol] + H2O [cytosol] + Phosphatidylglycerol (ditetradecanoyl, n-C14:0) [cytosol] → ADP [cytosol] + H+ [cytosol] + Phosphate [cytosol] + Phosphatidylglycerol (ditetradecanoyl, n-C14:0) [periplasm]. Phosphatidylglycerol transport via ABC system (n-C14:0, periplasm), encoded by WP_005434925.1 or WP_005434927.1.
- ATP [cytosol] + H2O [cytosol] + Phosphatidylglycerol (ditetradec-7-enoyl, n-C14:1) [cytosol] → ADP [cytosol] + H+ [cytosol] + Phosphate [cytosol] + Phosphatidylglycerol (ditetradec-7-enoyl, n-C14:1) [periplasm]. Phosphatidylglycerol transport via ABC system (n-C14:1, periplasm), encoded by WP_005434925.1 or WP_005434927.1.
- ATP [cytosol] + H2O [cytosol] + Phosphatidylglycerol (dihexadecanoyl, n-C16:0) [cytosol] → ADP [cytosol] + H+ [cytosol] + Phosphate [cytosol] + Phosphatidylglycerol (dihexadecanoyl, n-C16:0) [periplasm]. Phosphatidylglycerol transport via ABC system (n-C16:0, periplasm), encoded by WP_005434925.1 or WP_005434927.1.
- ATP [cytosol] + H2O [cytosol] + Phosphatidylglycerol (dihexadec-9-enoyl, n-C16:1) [cytosol] → ADP [cytosol] + H+ [cytosol] + Phosphate [cytosol] + Phosphatidylglycerol (dihexadec-9-enoyl, n-C16:1) [periplasm]. Phosphatidylglycerol transport via ABC system (n-C16:1, periplasm), encoded by WP_005434925.1 or WP_005434927.1.
- ATP [cytosol] + H2O [cytosol] + Phosphatidylglycerol (dioctadecanoyl, n-C18:0) [cytosol] → ADP [cytosol] + H+ [cytosol] + Phosphate [cytosol] + Phosphatidylglycerol (dioctadecanoyl, n-C18:0) [periplasm]. Phosphatidylglycerol transport via ABC system (n-C18:0, periplasm), encoded by WP_005434925.1 or WP_005434927.1.
- ATP [cytosol] + H2O [cytosol] + Phosphatidylglycerol (dioctadec-11-enoyl, n-C18:1) [cytosol] → ADP [cytosol] + H+ [cytosol] + Phosphate [cytosol] + Phosphatidylglycerol (dioctadec-11-enoyl, n-C18:1) [periplasm]. Phosphatidylglycerol transport via ABC system (n-C18:1, periplasm), encoded by WP_005434925.1 or WP_005434927.1.
- ATP [cytosol] + H2O [cytosol] + Phosphatidylglycerophosphate (didodecanoyl, n-C12:0) [cytosol] → ADP [cytosol] + H+ [cytosol] + Phosphate [cytosol] + Phosphatidylglycerophosphate (didodecanoyl, n-C12:0) [periplasm]. Phosphatidylglycerophosphate transport via ABC system (n-C12:0, periplasm), encoded by WP_005434925.1 or WP_005434927.1.
- ATP [cytosol] + H2O [cytosol] + Phosphatidylglycerophosphate (ditetradecanoyl, n-C14:0) [cytosol] → ADP [cytosol] + H+ [cytosol] + Phosphate [cytosol] + Phosphatidylglycerophosphate (ditetradecanoyl, n-C14:0) [periplasm]. Phosphatidylglycerophosphate transport via ABC system (n-C14:0, periplasm), encoded by WP_005434925.1 or WP_005434927.1.
- ATP [cytosol] + H2O [cytosol] + Phosphatidylglycerophosphate (ditetradec-7-enoyl, n-C14:1) [cytosol] → ADP [cytosol] + H+ [cytosol] + Phosphate [cytosol] + Phosphatidylglycerophosphate (ditetradec-7-enoyl, n-C14:1) [periplasm]. Phosphatidylglycerophosphate transport via ABC system (n-C14:1, periplasm), encoded by WP_005434925.1 or WP_005434927.1.
- ATP [cytosol] + H2O [cytosol] + Phosphatidylglycerophosphate (dihexadecanoyl, n-C16:0) [cytosol] → ADP [cytosol] + H+ [cytosol] + Phosphate [cytosol] + Phosphatidylglycerophosphate (dihexadecanoyl, n-C16:0) [periplasm]. Phosphatidylglycerophosphate transport via ABC system (n-C16:0, periplasm), encoded by WP_005434925.1 or WP_005434927.1.
- ATP [cytosol] + H2O [cytosol] + Phosphatidylglycerophosphate (dihexadec-9-enoyl, n-C16:1) [cytosol] → ADP [cytosol] + H+ [cytosol] + Phosphate [cytosol] + Phosphatidylglycerophosphate (dihexadec-9-enoyl, n-C16:1) [periplasm]. Phosphatidylglycerophosphate transport via ABC system (n-C16:1, periplasm), encoded by WP_005434925.1 or WP_005434927.1.
- ATP [cytosol] + H2O [cytosol] + Phosphatidylglycerophosphate (dioctadecanoyl, n-C18:0) [cytosol] → ADP [cytosol] + H+ [cytosol] + Phosphate [cytosol] + Phosphatidylglycerophosphate (dioctadecanoyl, n-C18:0) [periplasm]. Phosphatidylglycerophosphate transport via ABC system (n-C18:0, periplasm), encoded by WP_005434925.1 or WP_005434927.1.
- ATP [cytosol] + H2O [cytosol] + Phosphatidylglycerophosphate (dioctadec-11-enoyl, n-C18:1) [cytosol] → ADP [cytosol] + H+ [cytosol] + Phosphate [cytosol] + Phosphatidylglycerophosphate (dioctadec-11-enoyl, n-C18:1) [periplasm]. Phosphatidylglycerophosphate transport via ABC system (n-C18:1, periplasm), encoded by WP_005434925.1 or WP_005434927.1.
- ATP [cytosol] + H2O [cytosol] + Protoheme [cytosol] → ADP [cytosol] + H+ [cytosol] + Phosphate [cytosol] + Protoheme [periplasm]. Protoheme transport via ABC system (periplasm) (EC 3.6.3.41), encoded by WP_005436125.1 and WP_005436127.1 and WP_005436134.1.
- H+ [periplasm] + L-Phenylalanine [periplasm] ⇌ H+ [cytosol] + L-Phenylalanine [cytosol]. L-phenylalanine reversible transport via proton symport (periplasm), encoded by WP_005436604.1.
- 3 Sodium [periplasm] + Phosphate [periplasm] → 3 Sodium [cytosol] + Phosphate [cytosol]. Phosphate transport in via three Na+ symporter (periplasm), encoded by WP_005433040.1.
- Sodium [periplasm] + (R)-Pantothenate [periplasm] → Sodium [cytosol] + (R)-Pantothenate [cytosol]. Pantothenate sodium symporter (periplasm), encoded by WP_051008959.1.
- Sodium [periplasm] + Propionate (n-C3:0) [periplasm] → Sodium [cytosol] + Propionate (n-C3:0) [cytosol]. Na+/Propionate symporter (periplasm), encoded by WP_005433449.1.
- ATP [cytosol] + H2O [cytosol] + L-Prolinylglycine [periplasm] → ADP [cytosol] + H+ [cytosol] + Phosphate [cytosol] + L-Prolinylglycine [cytosol]. L-Prolinylglycine (Pro-Gly) transport via ABC system (periplasm), no gene assigned.
- Sodium [periplasm] + L-Proline [periplasm] → Sodium [cytosol] + L-Proline [cytosol]. Na+/Proline-L symporter (periplasm), encoded by WP_005433449.1.
- H+ [periplasm] + Putrescine [periplasm] → H+ [cytosol] + Putrescine [cytosol]. Putrescine transport in via proton symport, encoded by WP_005434810.1.
- Sodium [periplasm] + L-Serine [periplasm] → Sodium [cytosol] + L-Serine [cytosol]. L-serine via sodium symport (periplasm), encoded by WP_005434218.1.
- 3 H+ [periplasm] + D-tartrate [periplasm] → 3 H+ [cytosol] + D-tartrate [cytosol]. D-tartrate transport via proton symport (3 H) (periplasm), encoded by WP_005433661.1.
- ATP [cytosol] + H2O [cytosol] + Taurine [periplasm] → ADP [cytosol] + H+ [cytosol] + Phosphate [cytosol] + Taurine [cytosol]. Taurine transport via ABC system (periplasm) (EC 3.6.3.36), encoded by WP_005436822.1 and WP_005436824.1 and WP_038007779.1.
- Toluene [periplasm] ⇌ Toluene [cytosol]. Toluene transport via diffusion, no gene assigned.
- H+ [periplasm] + L-Tryptophan [periplasm] ⇌ H+ [cytosol] + L-Tryptophan [cytosol]. L-tryptophan reversible transport via proton symport (periplasm), encoded by WP_005436604.1.
- H+ [periplasm] + L-Tyrosine [periplasm] ⇌ H+ [cytosol] + L-Tyrosine [cytosol]. L-tyrosine reversible transport via proton symport (periplasm), encoded by WP_005436604.1.
- H+ [periplasm] + Uracil [periplasm] → H+ [cytosol] + Uracil [cytosol]. Uracil transport in via proton symport (periplasm), encoded by WP_005437011.1.
- H+ [periplasm] + L-Valine [periplasm] ⇌ H+ [cytosol] + L-Valine [cytosol]. L-valine reversible transport via proton symport (periplasm), no gene assigned.
- Formate [periplasm] + H+ [periplasm] → Formate [cytosol] + H+ [cytosol]. Formate transport via proton symport (uptake only, periplasm), encoded by WP_005433104.1.
- Formate [cytosol] → Formate [periplasm]. Formate transport via diffusion (cytoplasm to periplasm), encoded by WP_005433104.1.
- Formate [cytosol] + Oxalate [periplasm] ⇌ Oxalate [cytosol] + Formate [periplasm]. Oxalate:Formate antiporter (periplasm), no gene assigned.
- H+ [cytosol] + Indole [cytosol] → H+ [periplasm] + Indole [periplasm]. Indole transport via proton symport, irreversible (periplasm), encoded by WP_005435091.1 or (WP_005433691.1 and WP_005435089.1) or (WP_005435089.1 and WP_005435091.1).
- H+ [periplasm] + Indole [periplasm] ⇌ H+ [cytosol] + Indole [cytosol]. Indole transport via proton symport, reversible (periplasm), no gene assigned.
- Lactose [cytosol] + H+ [periplasm] → H+ [cytosol] + Lactose [periplasm]. Lactose transport via proton aniport (periplasm), encoded by WP_005434731.1.
- H+ [periplasm] + Lactose [periplasm] ⇌ H+ [cytosol] + Lactose [cytosol]. Lactose transport via proton symport (periplasm), no gene assigned.
- ATP [cytosol] + H2O [cytosol] + L-Lysine [periplasm] → ADP [cytosol] + H+ [cytosol] + L-Lysine [cytosol] + Phosphate [cytosol]. L-lysine transport via ABC system (periplasm) (EC 3.6.3.21), encoded by WP_005433359.1 and WP_005435906.1.
- L-Lysine [cytosol] + H+ [periplasm] → H+ [cytosol] + L-Lysine [periplasm]. L-lysine transport out via proton antiport (cytoplasm to periplasm), encoded by WP_038006579.1.
- H+ [periplasm] + L-Lysine [periplasm] → H+ [cytosol] + L-Lysine [cytosol]. L-lysine transport in via proton symport (periplasm), encoded by WP_005434496.1.
- H+ [periplasm] + Melibiose [periplasm] → H+ [cytosol] + Melibiose [cytosol]. Melibiose transport in via symport (periplasm), no gene assigned.
- Melibiose [cytosol] + H+ [periplasm] → H+ [cytosol] + Melibiose [periplasm]. Melibiose transport in via antiport (periplasm), encoded by WP_005434731.1.
- L-Threonine [cytosol] + H+ [periplasm] → H+ [cytosol] + L-Threonine [periplasm]. L-threonine efflux transport via proton antiport (periplasm), encoded by WP_005434458.1.
- Sodium [periplasm] + L-Threonine [periplasm] → Sodium [cytosol] + L-Threonine [cytosol]. L-threonine  via sodium symport (periplasm), encoded by WP_005434218.1.

Subsystem: Transport, Inner Membrane